Pathway: Aminobenzoate degradation - Streptococcus iniae SF1
KEGG pathway sik00627
Organism: Streptococcus iniae SF1 (Prokaryotes > Bacteria > Bacilli > Streptococcus)
Genes are placed on KEGG's reference pathway by orthology. The organism may not use every step.
Class: Metabolism > Xenobiotics biodegradation and metabolism

## Reactions
- Benzoyl phosphate => Benzoate. Benzoyl phosphate + H2O <=> Benzoate + Orthophosphate (R01421, EC 3.6.1.7). Catalysed by acylphosphatase: K710_1588.
- Benzamide => Benzoate. Benzamide + H2O <=> Benzoate + Ammonia (R05590, EC 3.5.1.4). Catalysed by amidase: K710_0855, K710_0273.
